One subsystem of Lactobacillus crispatus strain UMNLC12 (Tjmoutinho/Lactobacillus), a genome-scale metabolic model of Lactobacillus crispatus: 24 reactions and 1 gene.
The model file names no subsystems; reactions are grouped by the subsystem or pathway that their identifiers have in BiGG, VMH, KEGG or MetaCyc, so a group may be only a fragment of its pathway.

1. L-Glutamate:tRNA(Glu) ligase (AMP-forming), EC 6.1.1.17, 6.1.1.24
   ATP + L-Glutamate + tRNA-Glu => PPi + AMP + H+ + L-Glutamyl-tRNA-Glu  (cytosol)
   Genes: 47770__SBML_DOTNSBML_DOT__peg_._601

2. Nicotinate-nucleotide:dimethylbenzimidazole phospho-D-ribosyltransferase, EC 2.4.2.21
   Nicotinate ribonucleotide + Dimethylbenzimidazole => H+ + Niacin + alpha-Ribazole 5'-phosphate  (cytosol)

3. alpha-ribazole 5-phosphate phosphatase, EC 3.1.3.73
   H2O + alpha-Ribazole 5'-phosphate => Phosphate + alpha-Ribazole  (cytosol)

4. Adenosylcobalamin 5'-phosphate synthase, EC 2.7.8.26
   alpha-Ribazole + Adenosylcobinamide-GDP => H+ + GMP + Calomide  (cytosol)

5. precorrin-6A reductase, EC 1.3.1.54
   NADP + Cobalt-precorrin 6B => NADPH + H+ + Cobalt-precorrin 6  (cytosol)

6. ATP:cobinamide Cobeta-adenosyltransferase, EC 2.5.1.17
   ATP + H+ + Cobinamide => Triphosphate + Adenosyl cobinamide  (cytosol)

7. ATP:cob(I)yrinic acid-a,c-diamide Cobeta-adenosyltransferase, EC 2.5.1.17
   Triphosphate + Adenosyl cobyrinate diamide => ATP + H+ + Cob(I)yrinate diamide  (cytosol)

8. adenosylcobyric acid:(R)-1-aminopropan-2-ol ligase (ADP-forming), EC 6.3.1.10
   ADP + Phosphate + H+ + Adenosyl cobinamide => ATP + 1-Aminopropan-2-ol + Adenosylcobyric acid  (cytosol)

9. adenosylcobyric acid synthase (glutamine-hydrolysing), EC 6.3.5.10
   4 ADP + 4 Phosphate + 4 L-Glutamate + 4 H+ + Adenosylcobyric acid => 4 H2O + 4 ATP + 4 L-Glutamine + Adenosyl cobyrinate diamide  (cytosol)

10. Adenosyl cobinamide kinase, EC 2.7.1.156
   ATP + Adenosyl cobinamide => ADP + H+ + Adenosyl cobinamide phosphate  (cytosol)

11. Adenosyl cobinamide phosphate guanyltransferase, EC 2.7.7.62
   GTP + Adenosyl cobinamide phosphate => PPi + H+ + Adenosylcobinamide-GDP  (cytosol)

12. protoheme ferro-lyase (protoporphyrin-forming), EC 4.99.1.1
   Heme + 2 H+ => Protoporphyrin + Fe2+  (cytosol)

13. Protoporphyrinogen-IX:oxygen oxidoreductase, EC 1.3.3.4
   6 H2O + 2 Protoporphyrin => 3 O2 + 2 ProtoporphyrinogenIX  (cytosol)

14. Coproporphyrinogen:oxygen oxidoreductase(decarboxylating), EC 1.3.3.3
   2 H2O + 2 CO2 + ProtoporphyrinogenIX => O2 + 2 H+ + CoproporphyrinogenIII  (cytosol)

15. Uroporphyrinogen-III carboxy-lyase, EC 4.1.1.37
   4 CO2 + CoproporphyrinogenIII => 4 H+ + UroporphyrinogenIII  (cytosol)

16. S-Adenosyl-L-methionine:uroporphyrin-III C-methyltransferase, EC 2.1.1.107
   2 S-Adenosyl-L-methionine + UroporphyrinogenIII => 2 S-Adenosyl-homocysteine + H+ + Precorrin 2  (cytosol)

17. precorrin-3B C17-methyltransferase, EC 2.1.1.131
   S-Adenosyl-homocysteine + Cobalt-precorrin 4 => S-Adenosyl-L-methionine + Cobalt-precorrin 3  (cytosol)

18. cobalt-precorrin-4 methyltransferase, EC 2.1.1.133
   S-Adenosyl-homocysteine + H+ + Cobalt-precorrin 5 => S-Adenosyl-L-methionine + Cobalt-precorrin 4  (cytosol)

19. S-Adenosyl-L-methionine:uroporphyrin-III C-methyltransferase, EC 1.3.1.76
   NAD + Precorrin 2 => NADH + 2 H+ + Sirohydrochlorin  (cytosol)

20. S-Adenosyl-L-methionine:uroporphyrin-III C-methyltransferase, EC 4.99.1.4
   Sirohydrochlorin + Fe2+ => 2 H+ + Siroheme  (cytosol)

21. Fe(II):oxygen oxidoreductase, EC 1.16.3.1
   2 H2O + 4 fe3 => O2 + 4 H+ + 4 Fe2+  (cytosol)

22. cobyrinate:L-glutamine amido-ligase (ADP-forming), EC 6.3.5.11
   2 ADP + 2 Phosphate + 2 L-Glutamate + 2 H+ + Cob(II)yrinate diamide => 2 H2O + 2 ATP + 2 L-Glutamine + Cobyrinate  (cytosol)

23. precorrin-8X methylmutase, EC 5.4.1.2, 5.4.99.60
   Cobyrinate => 2 H+ + Cobalt-precorrin 8  (cytosol)

24. sirohydrochlorin cobalt-lyase, EC 4.99.1.3
   2 H+ + Cobalt-precorrin 2 => Co2+ + Sirohydrochlorin  (cytosol)

Subsystem: Porphyrin and chlorophyll metabolism